A KEGG organism pathway
Organism: Phaeobacter sp. G2 (Prokaryotes > Bacteria > Alphaproteobacteria > Phaeobacter) (part 3 of 8)
Projected from a reference pathway through KEGG orthologs, so not all of it need apply to this organism.

[Reaction sequence 25]
2) D-4'-Phosphopantothenate <=> (R)-4'-Phosphopantothenoyl-L-cysteine. CTP + D-4'-Phosphopantothenate + L-Cysteine <=> CMP + Diphosphate + (R)-4'-Phosphopantothenoyl-L-cysteine (R04231, EC 6.3.2.5). Catalysed by phosphopantothenoylcysteine decarboxylase / phosphopantothenate---cysteine ligase: coaBC (N1037_05340).
3) (R)-4'-Phosphopantothenoyl-L-cysteine <=> Pantetheine 4'-phosphate. (R)-4'-Phosphopantothenoyl-L-cysteine <=> Pantetheine 4'-phosphate + CO2 (R03269, EC 4.1.1.36). Catalysed by phosphopantothenoylcysteine decarboxylase / phosphopantothenate---cysteine ligase: coaBC.
4) Pantetheine 4'-phosphate <=> Dephospho-CoA. ATP + Pantetheine 4'-phosphate <=> Diphosphate + Dephospho-CoA (R03035, EC 2.7.7.3). Catalysed by pantetheine-phosphate adenylyltransferase: coaD (N1037_12700).
5) Dephospho-CoA <=> CoA. ATP + Dephospho-CoA <=> ADP + CoA (R00130, EC 2.7.1.24). Catalysed by dephospho-CoA kinase: coaE (N1037_00885).

[Reaction sequence 26]
1) Pimeloyl-[acyl-carrier protein] <=> 8-Amino-7-oxononanoate. Pimeloyl-[acyl-carrier protein] + L-Alanine <=> 8-Amino-7-oxononanoate + Acyl-carrier protein + CO2 (R10124, EC 2.3.1.47). Catalysed by 8-amino-7-oxononanoate synthase: N1037_07850.
2) New starting compound: Pimeloyl-CoA <=> 8-Amino-7-oxononanoate. Pimeloyl-CoA + L-Alanine <=> 8-Amino-7-oxononanoate + CoA + CO2 (R03210, EC 2.3.1.47). Catalysed by 8-amino-7-oxononanoate synthase: N1037_07850.
3) 8-Amino-7-oxononanoate <=> 7,8-Diaminononanoate. S-Adenosyl-L-methionine + 8-Amino-7-oxononanoate <=> S-Adenosyl-4-methylthio-2-oxobutanoate + 7,8-Diaminononanoate (R03231, EC 2.6.1.62). Catalysed by adenosylmethionine---8-amino-7-oxononanoate aminotransferase: bioA (N1037_07860).
4) 7,8-Diaminononanoate <=> Dethiobiotin. ATP + 7,8-Diaminononanoate + CO2 <=> ADP + Orthophosphate + Dethiobiotin (R03182, EC 6.3.3.3). Catalysed by dethiobiotin synthetase: bioD (N1037_07855).
5) Dethiobiotin <=> Biotin. Dethiobiotin + Sulfur donor + 2 S-Adenosyl-L-methionine + 2 e- + 2 H+ <=> Biotin + 2 L-Methionine + 2 5'-Deoxyadenosine (R01078, EC 2.8.1.6). Catalysed by biotin synthase: bioB (N1037_07845).

[Reaction sequence 27]
1) GTP <=> (8S)-3',8-Cyclo-7,8-dihydroguanosine 5'-triphosphate. GTP + S-Adenosyl-L-methionine + Reduced acceptor <=> (8S)-3',8-Cyclo-7,8-dihydroguanosine 5'-triphosphate + 5'-Deoxyadenosine + L-Methionine + Acceptor (R09394, EC 4.1.99.22). Catalysed by GTP 3',8-cyclase: moaA (N1037_09265).
2) (8S)-3',8-Cyclo-7,8-dihydroguanosine 5'-triphosphate <=> Precursor Z. (8S)-3',8-Cyclo-7,8-dihydroguanosine 5'-triphosphate + H2O <=> Precursor Z + Diphosphate (R11372, EC 4.6.1.17). Catalysed by cyclic pyranopterin monophosphate synthase: moaC (N1037_12570).
3) Precursor Z <=> Molybdopterin. Precursor Z + 2 Thiocarboxy-[sulfur-carrier protein] <=> Molybdopterin + 2 Sulfur-carrier protein (R09395, EC 2.8.1.12). Catalysed by molybdopterin synthase catalytic subunit: N1037_03950.
4) Molybdopterin <=> Adenylated molybdopterin. ATP + Molybdopterin <=> Diphosphate + Adenylated molybdopterin (R09726, EC 2.7.7.75). Catalysed by molybdopterin adenylyltransferase: moaB (N1037_04060).
5) Adenylated molybdopterin <=> Molybdoenzyme molybdenum cofactor. Adenylated molybdopterin + Molybdate <=> Molybdoenzyme molybdenum cofactor + AMP + H2O (R09735, EC 2.10.1.1). Catalysed by molybdopterin molybdotransferase: N1037_04150, N1037_12575.

[Reaction sequence 28]
1) IMP <=> N6-(1,2-Dicarboxyethyl)-AMP. GTP + IMP + L-Aspartate <=> GDP + Orthophosphate + N6-(1,2-Dicarboxyethyl)-AMP (R01135, EC 6.3.4.4). Catalysed by adenylosuccinate synthase: N1037_15780.
2) N6-(1,2-Dicarboxyethyl)-AMP <=> AMP. N6-(1,2-Dicarboxyethyl)-AMP <=> Fumarate + AMP (R01083, EC 4.3.2.2). Catalysed by adenylosuccinate lyase: purB.
3) AMP <=> ADP. ATP + AMP <=> 2 ADP (R00127, EC 2.7.4.3). Catalysed by adenylate kinase: N1037_10625, N1037_18270.
4) ADP <=> ATP. ATP + NDP <=> ADP + Nucleoside triphosphate (R00331, EC 2.7.4.6). Catalysed by nucleoside-diphosphate kinase: ndk.

[Reaction sequence 29]
1) Tetrahydrofolate <=> 5,10-Methylenetetrahydrofolate. 5,10-Methylenetetrahydrofolate + Glycine + H2O <=> Tetrahydrofolate + L-Serine (R00945, EC 2.1.2.1). Catalysed by glycine hydroxymethyltransferase: N1037_03710, N1037_14790.
2) 5,10-Methylenetetrahydrofolate <=> 5,10-Methenyltetrahydrofolate. 5,10-Methylenetetrahydrofolate + NADP+ <=> 5,10-Methenyltetrahydrofolate + NADPH (R01220, EC 1.5.1.5). Catalysed by methylenetetrahydrofolate dehydrogenase (NADP+) / methenyltetrahydrofolate cyclohydrolase: folD (N1037_06715).
3) 5,10-Methenyltetrahydrofolate <=> 10-Formyltetrahydrofolate. 5,10-Methenyltetrahydrofolate + H2O <=> 10-Formyltetrahydrofolate + H+ (R01655, EC 3.5.4.9). Catalysed by methylenetetrahydrofolate dehydrogenase (NADP+) / methenyltetrahydrofolate cyclohydrolase: folD.
4) 10-Formyltetrahydrofolate <=> Tetrahydrofolate. Tetrahydrofolate + Formate + ATP <=> ADP + Orthophosphate + 10-Formyltetrahydrofolate (R00943, EC 6.3.4.3). Catalysed by formate--tetrahydrofolate ligase: N1037_06705.

[Reaction sequence 30]
1) beta-D-Glucose 6-phosphate <=> D-Glucono-1,5-lactone 6-phosphate. beta-D-Glucose 6-phosphate + NADP+ <=> D-Glucono-1,5-lactone 6-phosphate + NADPH + H+ (R02736, EC 1.1.1.363, 1.1.1.49). Catalysed by glucose-6-phosphate 1-dehydrogenase: zwf (N1037_11580), zwf (N1037_17640).
2) D-Glucono-1,5-lactone 6-phosphate <=> 6-Phospho-D-gluconate. D-Glucono-1,5-lactone 6-phosphate + H2O <=> 6-Phospho-D-gluconate (R02035, EC 3.1.1.31). Catalysed by 6-phosphogluconolactonase: pgl (N1037_11585).
3) 6-Phospho-D-gluconate <=> 2-Dehydro-3-deoxy-6-phospho-D-gluconate. 6-Phospho-D-gluconate <=> 2-Dehydro-3-deoxy-6-phospho-D-gluconate + H2O (R02036, EC 4.2.1.12). Catalysed by phosphogluconate dehydratase: edd (N1037_17635).
4) 2-Dehydro-3-deoxy-6-phospho-D-gluconate <=> D-Glyceraldehyde 3-phosphate + Pyruvate (R05605, EC 4.1.2.14). Catalysed by 2-dehydro-3-deoxyphosphogluconate aldolase / (4S)-4-hydroxy-2-oxoglutarate aldolase: eda (N1037_18895).

[Reaction sequence 31]
1) Glycine + Lipoylprotein <=> [Protein]-S8-aminomethyldihydrolipoyllysine + CO2 (R03425, EC 1.4.4.2). Catalysed by glycine cleavage system P protein (glycine dehydrogenase): gcvP (N1037_01790), gcvP (N1037_06480).
2) [Protein]-S8-aminomethyldihydrolipoyllysine + Tetrahydrofolate <=> Dihydrolipoylprotein + 5,10-Methylenetetrahydrofolate + Ammonia (R04125, EC 2.1.2.10). Catalysed by glycine cleavage system T protein (aminomethyltransferase): gcvT (N1037_01780).
3) Dihydrolipoylprotein <=> Lipoylprotein. Dihydrolipoylprotein + NAD+ <=> Lipoylprotein + NADH + H+ (R03815, EC 1.8.1.4). Catalysed by dihydrolipoyl dehydrogenase: lpdA.
4) From the substrate of step 2: Glycine + Tetrahydrofolate <=> Ammonia + 5,10-Methylenetetrahydrofolate. Glycine + Tetrahydrofolate + NAD+ <=> 5,10-Methylenetetrahydrofolate + Ammonia + CO2 + NADH + H+ (R01221, EC 1.4.1.27). Catalysed by glycine cleavage system P protein (glycine dehydrogenase): gcvP; dihydrolipoyl dehydrogenase: lpdA; glycine cleavage system T protein (aminomethyltransferase): gcvT; glycine cleavage system H protein: gcvH (N1037_01785), gcvH (N1037_06475).

[Reaction sequence 32]
1) 3-Methyl-2-oxobutanoic acid + Acetyl-CoA <=> alpha-Isopropylmalate. alpha-Isopropylmalate + CoA <=> Acetyl-CoA + 3-Methyl-2-oxobutanoic acid + H2O (R01213, EC 2.3.3.13). Catalysed by 2-isopropylmalate synthase: N1037_05405, cimA (N1037_11745).
2) alpha-Isopropylmalate => (2R,3S)-3-Isopropylmalate. alpha-Isopropylmalate <=> 2-Isopropylmaleate + H2O (R03968, EC 4.2.1.33). Catalysed by 3-isopropylmalate/(R)-2-methylmalate dehydratase large subunit: leuC (N1037_05045), leuC (N1037_18810); 3-isopropylmalate/(R)-2-methylmalate dehydratase small subunit: leuD (N1037_05050), leuD (N1037_18815). Then: (2R,3S)-3-Isopropylmalate <=> 2-Isopropylmaleate + H2O (R04001, EC 4.2.1.33). Catalysed by 3-isopropylmalate/(R)-2-methylmalate dehydratase large subunit: leuC; 3-isopropylmalate/(R)-2-methylmalate dehydratase small subunit: leuD.
3) (2R,3S)-3-Isopropylmalate <=> 4-Methyl-2-oxopentanoate. (2R,3S)-3-Isopropylmalate + NAD+ <=> (2S)-2-Isopropyl-3-oxosuccinate + NADH + H+ (R04426, EC 1.1.1.85). Catalysed by 3-isopropylmalate dehydrogenase: leuB (N1037_05055), leuB (N1037_18840). Then: 4-Methyl-2-oxopentanoate + CO2 <=> (2S)-2-Isopropyl-3-oxosuccinate (R01652). Non-enzymatic.

[Reaction sequence 33 (genes listed for only part of it)]
1) Acetyl-CoA <=> Malonyl-CoA. ATP + Acetyl-CoA + HCO3- <=> ADP + Orthophosphate + Malonyl-CoA (R00742, EC 6.4.1.2). Catalysed by acetyl-CoA carboxylase, biotin carboxylase subunit: accC (N1037_10415); acetyl-CoA carboxylase carboxyl transferase subunit alpha: N1037_03385; acetyl-CoA carboxylase carboxyl transferase subunit beta: accD (N1037_02100); acetyl-CoA carboxylase biotin carboxyl carrier protein: accB (N1037_10420); acetyl-CoA/propionyl-CoA/long-chain acyl-CoA carboxylase, biotin carboxylase, biotin carboxyl carrier protein: N1037_20135.
2) Malonyl-CoA <=> Malonyl-[acyl-carrier protein]. Malonyl-CoA + Acyl-carrier protein <=> CoA + Malonyl-[acyl-carrier protein] (R01626, EC 2.3.1.39). Catalysed by [acyl-carrier-protein] S-malonyltransferase: N1037_01355, fabD (N1037_13060).
3) From the substrate of step 1: Acetyl-CoA <=> Acetyl-[acyl-carrier protein]. Reaction R01624. No gene is listed for this step.
4) Acetyl-[acyl-carrier protein] + Malonyl-[acyl-carrier protein] <=> Acetoacetyl-[acp]. Reaction R04355 (N1037_14855, fabB, fabF), as in step 1 of reaction sequence 1.
  Alternative to steps 3-4: Acetyl-CoA + Malonyl-[acyl-carrier protein] <=> Acetoacetyl-[acp]. Acetyl-CoA + Malonyl-[acyl-carrier protein] <=> Acetoacetyl-[acp] + CoA + CO2 (R10707, EC 2.3.1.180). Catalysed by 3-oxoacyl-[acyl-carrier-protein] synthase III: N1037_13875.

[Reaction sequence 34]
1) D-Glucose 1-phosphate <=> dTDP-glucose. dTTP + D-Glucose 1-phosphate <=> Diphosphate + dTDP-glucose (R02328, EC 2.7.7.24). Catalysed by glucose-1-phosphate thymidylyltransferase: rfbA (N1037_21495), rfbA (N1037_21795).
2) dTDP-glucose <=> dTDP-4-oxo-6-deoxy-D-glucose. dTDP-glucose <=> dTDP-4-oxo-6-deoxy-D-glucose + H2O (R06513, EC 4.2.1.46). Catalysed by dTDP-glucose 4,6-dehydratase: rfbB (N1037_21505).
3) dTDP-4-oxo-6-deoxy-D-glucose <=> dTDP-4-dehydro-beta-L-rhamnose (R06514, EC 5.1.3.13). Catalysed by dTDP-4-dehydrorhamnose 3,5-epimerase: rfbC (N1037_18880), rfbC (N1037_21510).
4) dTDP-4-dehydro-beta-L-rhamnose <=> dTDP-L-rhamnose. dTDP-L-rhamnose + NADP+ <=> dTDP-4-dehydro-beta-L-rhamnose + NADPH + H+ (R02777, EC 1.1.1.133). Catalysed by dTDP-4-dehydrorhamnose reductase: rfbD (N1037_21500).

[Reaction sequence 35]
1) Octanoyl-[acp] <=> [Lipoyl-carrier protein E2]-N6-octanoyl-L-lysine. Octanoyl-[acp] + Lipoyl-carrier protein E2 <=> [Lipoyl-carrier protein E2]-N6-octanoyl-L-lysine + Acyl-carrier protein (R12427, EC 2.3.1.181). Catalysed by lipoyl(octanoyl) transferase: lipB (N1037_07115).
2) [Lipoyl-carrier protein E2]-N6-octanoyl-L-lysine <=> Enzyme N6-(dihydrolipoyl)lysine. [Lipoyl-carrier protein E2]-N6-octanoyl-L-lysine + [Fe-S] cluster scaffold protein carrying a [4Fe-4S]2+ cluster + 2 S-Adenosyl-L-methionine + 2 Reduced [2Fe-2S] ferredoxin + 8 H+ <=> Enzyme N6-(dihydrolipoyl)lysine + [Fe-S] cluster scaffold protein + 2 Hydrogen sulfide + 4 Fe2+ + 2 L-Methionine + 2 5'-Deoxyadenosine + 2 Oxidized [2Fe-2S] ferredoxin (R12423, EC 2.8.1.8). Catalysed by lipoyl synthase: lipA (N1037_11335).
3) From the substrate of step 1: Octanoyl-[acp] <=> [Glycine cleavage system H]-N6-octanoyl-L-lysine. Octanoyl-[acp] + Glycine cleavage system H <=> [Glycine cleavage system H]-N6-octanoyl-L-lysine + Acyl-carrier protein (R12428, EC 2.3.1.181). Catalysed by lipoyl(octanoyl) transferase: lipB.
4) [Glycine cleavage system H]-N6-octanoyl-L-lysine <=> Dihydrolipoylprotein. [Glycine cleavage system H]-N6-octanoyl-L-lysine + [Fe-S] cluster scaffold protein carrying a [4Fe-4S]2+ cluster + 2 S-Adenosyl-L-methionine + 2 Reduced [2Fe-2S] ferredoxin + 8 H+ <=> Dihydrolipoylprotein + [Fe-S] cluster scaffold protein + 2 Hydrogen sulfide + 4 Fe2+ + 2 L-Methionine + 2 5'-Deoxyadenosine + 2 Oxidized [2Fe-2S] ferredoxin (R12424, EC 2.8.1.8). Catalysed by lipoyl synthase: lipA.

[Reaction sequence 36]
1) GMP <=> Guanosine. GMP + H2O <=> Guanosine + Orthophosphate (R01227, EC 3.1.3.5). Catalysed by 5'/3'-nucleotidase: surE; 5'-nucleotidase / UDP-sugar diphosphatase: N1037_10205.
2) Guanosine <=> Guanine. Guanosine + Orthophosphate <=> Guanine + alpha-D-Ribose 1-phosphate (R02147, EC 2.4.2.1). Catalysed by purine-nucleoside phosphorylase: deoD; purine-nucleoside/S-methyl-5'-thioadenosine phosphorylase / adenosine deaminase: pgeF.
3) Guanine <=> Xanthine. Guanine + H2O <=> Xanthine + Ammonia (R01676, EC 3.5.4.3). Catalysed by guanine deaminase: guaD (N1037_15145).
4) Xanthine <=> Urate. Reaction R02103 (xdhA, xdhB), as in step 7 of reaction sequence 18.

[Reaction sequence 37]
1) S,S-Dimethyl-beta-propiothetin <=> 3-(Methylthio)propanoate. S,S-Dimethyl-beta-propiothetin + Tetrahydrofolate <=> 3-(Methylthio)propanoate + 5-Methyltetrahydrofolate (R10333, EC 2.1.1.269). Catalysed by dimethylsulfoniopropionate demethylase: N1037_13310.
2) 3-(Methylthio)propanoate <=> 3-(Methylthio)propanoyl-CoA. ATP + 3-(Methylthio)propanoate + CoA <=> AMP + Diphosphate + 3-(Methylthio)propanoyl-CoA (R10820, EC 6.2.1.44). Catalysed by 3-(methylthio)propionyl---CoA ligase: N1037_01080, N1037_04925, N1037_10025, N1037_19975.
3) 3-(Methylthio)propanoyl-CoA <=> 3-(Methylthio)acryloyl-CoA. 3-(Methylthio)propanoyl-CoA + Acceptor <=> 3-(Methylthio)acryloyl-CoA + Reduced acceptor (R11130, EC 1.3.99.41). Catalysed by 3-(methylsulfanyl)propanoyl-CoA dehydrogenase: N1037_04095, N1037_10155, N1037_19040, N1037_20005.
4) 3-(Methylthio)acryloyl-CoA <=> Methanethiol + Acetaldehyde. 3-(Methylthio)acryloyl-CoA + 2 H2O <=> Acetaldehyde + Methanethiol + CoA + CO2 (R10936, EC 4.2.1.155). Catalysed by (methylthio)acryloyl-CoA hydratase: N1037_19035, N1037_21930.

[Reaction sequence 38]
1) GDP-mannose <=> GDP-4-dehydro-6-deoxy-D-mannose. GDP-mannose <=> GDP-4-dehydro-6-deoxy-D-mannose + H2O (R00888, EC 4.2.1.47). Catalysed by GDPmannose 4,6-dehydratase: gmd (N1037_21640).
2) GDP-4-dehydro-6-deoxy-D-mannose <=> GDP-4-dehydro-3,6-dideoxy-alpha-D-mannose. GDP-4-dehydro-6-deoxy-D-mannose + L-Glutamate <=> GDP-4-dehydro-3,6-dideoxy-alpha-D-mannose + 2-Oxoglutarate + Ammonia (R11409, EC 4.2.1.168). Catalysed by GDP-4-dehydro-6-deoxy-alpha-D-mannose 3-dehydratase: N1037_21650.
3) GDP-4-dehydro-3,6-dideoxy-alpha-D-mannose <=> GDP-beta-L-colitose. GDP-beta-L-colitose + NAD+ <=> GDP-4-dehydro-3,6-dideoxy-alpha-D-mannose + NADH + H+ (R10420, EC 1.1.1.356). Catalysed by GDP-L-colitose synthase: N1037_21645. Alternatively: GDP-beta-L-colitose + NADP+ <=> GDP-4-dehydro-3,6-dideoxy-alpha-D-mannose + NADPH + H+ (R10421, EC 1.1.1.356). Catalysed by GDP-L-colitose synthase: N1037_21645.

[Reaction sequence 39]
1) 3-Phospho-D-glycerate <=> 3-Phosphonooxypyruvate. 3-Phospho-D-glycerate + NAD+ <=> 3-Phosphonooxypyruvate + NADH + H+ (R01513, EC 1.1.1.95). Catalysed by D-3-phosphoglycerate dehydrogenase / 2-oxoglutarate reductase: serA (N1037_00070).
2) 3-Phosphonooxypyruvate <=> O-Phospho-L-serine. O-Phospho-L-serine + 2-Oxoglutarate <=> 3-Phosphonooxypyruvate + L-Glutamate (R04173, EC 2.6.1.52). Catalysed by phosphoserine aminotransferase: N1037_00075.
3) O-Phospho-L-serine <=> L-Serine. O-Phospho-L-serine + H2O <=> L-Serine + Orthophosphate (R00582, EC 3.1.3.3). Catalysed by phosphoserine phosphatase: serB (N1037_00085).

[Reaction sequence 40]
1) L-Glutamate <=> L-Glutamyl 5-phosphate. ATP + L-Glutamate <=> ADP + L-Glutamyl 5-phosphate (R00239, EC 2.7.2.11). Catalysed by glutamate 5-kinase: proB (N1037_12130).
2) L-Glutamyl 5-phosphate <=> L-Glutamate 5-semialdehyde. L-Glutamate 5-semialdehyde + Orthophosphate + NADP+ <=> L-Glutamyl 5-phosphate + NADPH + H+ (R03313, EC 1.2.1.41). Catalysed by glutamate-5-semialdehyde dehydrogenase: N1037_12135.
3) L-Glutamate 5-semialdehyde <=> (S)-1-Pyrroline-5-carboxylate. L-Glutamate 5-semialdehyde <=> (S)-1-Pyrroline-5-carboxylate + H2O (R03314). Non-enzymatic.
4) (S)-1-Pyrroline-5-carboxylate <=> L-Proline. L-Proline + NADP+ <=> (S)-1-Pyrroline-5-carboxylate + NADPH + H+ (R01251, EC 1.5.1.2). Catalysed by pyrroline-5-carboxylate reductase: N1037_05845, proC (N1037_16245).

[Reaction sequence 41]
1) alpha-D-Glucose <=> alpha-D-Glucose 6-phosphate. ATP + alpha-D-Glucose <=> ADP + alpha-D-Glucose 6-phosphate (R01786, EC 2.7.1.2). Catalysed by glucokinase: N1037_07770.
2) alpha-D-Glucose 6-phosphate <=> D-Glucose 1-phosphate. D-Glucose 1-phosphate <=> alpha-D-Glucose 6-phosphate (R00959, EC 5.4.2.2). Catalysed by phosphomannomutase / phosphoglucomutase: N1037_16085.
3) D-Glucose 1-phosphate <=> UDP-glucose. UTP + D-Glucose 1-phosphate <=> Diphosphate + UDP-glucose (R00289, EC 2.7.7.9). Catalysed by UTP--glucose-1-phosphate uridylyltransferase: N1037_00535.

[Reaction sequence 42]
1) Choline <=> Betaine aldehyde. Choline + Acceptor <=> Betaine aldehyde + Reduced acceptor (R01025, EC 1.1.99.1). Catalysed by choline dehydrogenase: betA (N1037_15060).
2) Betaine aldehyde <=> Betaine. Betaine aldehyde + NAD+ + H2O <=> Betaine + NADH + 2 H+ (R02565, EC 1.2.1.8). Catalysed by betaine-aldehyde dehydrogenase: betB (N1037_15065). Alternatively: Betaine aldehyde + NADP+ + H2O <=> Betaine + NADPH + 2 H+ (R02566, EC 1.2.1.8). Catalysed by betaine-aldehyde dehydrogenase: betB.

[Reaction sequence 43]
1) Nitrate <=> Nitrite. Nitrite + Acceptor + H2O <=> Nitrate + Reduced acceptor (R00798, EC 1.7.99.-). Catalysed by assimilatory nitrate reductase catalytic subunit: N1037_02610.
2) Nitrite <=> Ammonia. Ammonia + 3 NAD+ + 2 H2O <=> Nitrite + 3 NADH + 3 H+ (R00787, EC 1.7.1.4). Catalysed by nitrite reductase [NAD(P)H] small subunit: nirD (N1037_02615); nitrite reductase [NAD(P)H] large subunit: nirB (N1037_02620). Alternatively: Ammonia + 3 NADP+ + 2 H2O <=> Nitrite + 3 NADPH + 3 H+ (R00789, EC 1.7.1.4). Catalysed by nitrite reductase [NAD(P)H] small subunit: nirD; nitrite reductase [NAD(P)H] large subunit: nirB.

[Reaction sequence 44]
1) Phthalate <=> cis-4,5-Dihydroxycyclohexa-1(6),2-diene-1,2-dicarboxylate. Phthalate + Oxygen + NADH + H+ <=> cis-4,5-Dihydroxycyclohexa-1(6),2-diene-1,2-dicarboxylate + NAD+ (R03630, EC 1.14.12.7). Catalysed by phthalate 4,5-dioxygenase: N1037_23055; phthalate 4,5-dioxygenase reductase component: N1037_23065.
2) cis-4,5-Dihydroxycyclohexa-1(6),2-diene-1,2-dicarboxylate <=> 4,5-Dihydroxyphthalate. cis-4,5-Dihydroxycyclohexa-1(6),2-diene-1,2-dicarboxylate + NAD+ <=> 4,5-Dihydroxyphthalate + NADH + H+ (R05275, EC 1.3.1.64). Catalysed by phthalate 4,5-cis-dihydrodiol dehydrogenase: N1037_23070.
3) 4,5-Dihydroxyphthalate <=> 3,4-Dihydroxybenzoate. 4,5-Dihydroxyphthalate <=> 3,4-Dihydroxybenzoate + CO2 (R01635, EC 4.1.1.55). Catalysed by 4,5-dihydroxyphthalate decarboxylase: N1037_23075.

[Reaction sequence 45]
1) Phosphatidate <=> CDP-diacylglycerol. CTP + Phosphatidate <=> Diphosphate + CDP-diacylglycerol (R01799, EC 2.7.7.41). Catalysed by phosphatidate cytidylyltransferase: N1037_11080.
2) CDP-diacylglycerol <=> Phosphatidylserine. CDP-diacylglycerol + L-Serine <=> CMP + Phosphatidylserine (R01800, EC 2.7.8.8). Catalysed by CDP-diacylglycerol---serine O-phosphatidyltransferase: pssA (N1037_18735).
3) Phosphatidylserine <=> Phosphatidylethanolamine. Phosphatidylserine <=> Phosphatidylethanolamine + CO2 (R02055, EC 4.1.1.65). Catalysed by phosphatidylserine decarboxylase: asd (N1037_11190).

[Reaction sequence 46]
1) Carbamoyl phosphate + L-Ornithine <=> L-Citrulline. Carbamoyl phosphate + L-Ornithine <=> Orthophosphate + L-Citrulline (R01398, EC 2.1.3.3). Catalysed by ornithine carbamoyltransferase: argF (N1037_16025).
2) L-Citrulline + L-Aspartate <=> N-(L-Arginino)succinate. ATP + L-Citrulline + L-Aspartate <=> AMP + Diphosphate + N-(L-Arginino)succinate (R01954, EC 6.3.4.5). Catalysed by argininosuccinate synthase: N1037_00760.
3) N-(L-Arginino)succinate <=> L-Arginine + Fumarate. N-(L-Arginino)succinate <=> Fumarate + L-Arginine (R01086, EC 4.3.2.1). Catalysed by argininosuccinate lyase: argH (N1037_04260).

[Reaction sequence 47]
1) D-Fructose 6-phosphate <=> D-Mannose 6-phosphate. D-Mannose 6-phosphate <=> D-Fructose 6-phosphate (R00772, EC 5.3.1.8). Catalysed by mannose-1-phosphate guanylyltransferase / mannose-6-phosphate isomerase: N1037_22330.
2) D-Mannose 6-phosphate <=> D-Mannose 1-phosphate (R01818, EC 5.4.2.8). Catalysed by phosphomannomutase / phosphoglucomutase: N1037_16085.
3) D-Mannose 1-phosphate <=> GDP-mannose. GTP + D-Mannose 1-phosphate <=> Diphosphate + GDP-mannose (R00885, EC 2.7.7.13). Catalysed by mannose-1-phosphate guanylyltransferase / mannose-6-phosphate isomerase: N1037_22330.

[Reaction sequence 48 (genes listed for only part of it)]
1) Dimethylallyl diphosphate + Isopentenyl diphosphate <=> Geranyl diphosphate. Dimethylallyl diphosphate + Isopentenyl diphosphate <=> Diphosphate + Geranyl diphosphate (R01658, EC 2.5.1.1). Catalysed by farnesyl diphosphate synthase: N1037_01220.
2) Geranyl diphosphate + Isopentenyl diphosphate <=> trans,trans-Farnesyl diphosphate. Geranyl diphosphate + Isopentenyl diphosphate <=> Diphosphate + trans,trans-Farnesyl diphosphate (R02003, EC 2.5.1.10). Catalysed by farnesyl diphosphate synthase: N1037_01220.
3) trans,trans-Farnesyl diphosphate + Isopentenyl diphosphate <=> Geranylgeranyl diphosphate. Reaction R02061. No gene is listed for this step.

[Reaction sequence 49]
1) L-Arginine <=> L-Ornithine. L-Arginine + H2O <=> L-Ornithine + Urea (R00551, EC 3.5.3.1). Catalysed by arginase: rocF (N1037_11795).
2) L-Ornithine <=> Putrescine. L-Ornithine <=> Putrescine + CO2 (R00670, EC 4.1.1.17). Catalysed by ornithine decarboxylase: N1037_14180.

[Reaction sequence 50]
1) L-Glutamate <=> gamma-L-Glutamyl-L-cysteine. ATP + L-Glutamate + L-Cysteine <=> ADP + Orthophosphate + gamma-L-Glutamyl-L-cysteine (R00894, EC 6.3.2.2). Catalysed by glutamate---cysteine ligase: N1037_03985.
2) gamma-L-Glutamyl-L-cysteine <=> Glutathione. ATP + gamma-L-Glutamyl-L-cysteine + Glycine <=> ADP + Orthophosphate + Glutathione (R00497, EC 6.3.2.3). Catalysed by glutathione synthase: gshB (N1037_05300).

[Reaction sequence 51]
1) L-Proline <=> (S)-1-Pyrroline-5-carboxylate. L-Proline + Quinone <=> (S)-1-Pyrroline-5-carboxylate + Hydroquinone (R01253, EC 1.5.5.2). Catalysed by RHH-type transcriptional regulator, proline utilization regulon repressor / proline dehydrogenase / delta 1-pyrroline-5-carboxylate dehydrogenase: putA (N1037_14125).
2) (S)-1-Pyrroline-5-carboxylate <=> L-Glutamate 5-semialdehyde. L-Glutamate 5-semialdehyde <=> (S)-1-Pyrroline-5-carboxylate + H2O (R03314). Non-enzymatic.
3) L-Glutamate 5-semialdehyde <=> L-Glutamate. L-Glutamate 5-semialdehyde + NADP+ + H2O <=> L-Glutamate + NADPH + H+ (R13148, EC 1.2.1.88). Catalysed by RHH-type transcriptional regulator, proline utilization regulon repressor / proline dehydrogenase / delta 1-pyrroline-5-carboxylate dehydrogenase: putA.

[Reaction sequence 52]
1) UDP-glucose <=> UDP-glucuronate. UDP-glucose + H2O + 2 NAD+ <=> UDP-glucuronate + 2 NADH + 2 H+ (R00286, EC 1.1.1.22). Catalysed by UDPglucose 6-dehydrogenase: N1037_21790, N1037_22370.
2) UDP-glucuronate <=> UDP-D-galacturonate (R01385, EC 5.1.3.6). Catalysed by UDP-glucuronate 4-epimerase: N1037_22405.

[Reaction sequence 53]
1) UDP-glucose <=> UDP-alpha-D-galactose (R00291, EC 5.1.3.2). Catalysed by UDP-glucose 4-epimerase: galE (N1037_00530), N1037_07745, N1037_21610.
2) UDP-alpha-D-galactose <=> UDP-alpha-D-galactofuranose (R00505, EC 5.4.99.9). Catalysed by UDP-galactopyranose mutase: glf (N1037_21580).

[Reaction sequence 54 (genes listed for only part of it)]
1) Acetyl-CoA <=> Malonyl-CoA. Reaction R00742 (accC, N1037_03385, accD, accB, N1037_20135), as in step 1 of reaction sequence 33.
2) Malonyl-CoA <=> 3-Oxopropanoate. Reaction R00740. No gene is listed for this step.
3) 3-Oxopropanoate <=> 3-Hydroxypropanoate. Reaction R09289. No gene is listed for this step.
4) 3-Hydroxypropanoate <=> 3-Hydroxypropionyl-CoA. Reaction R09286. No gene is listed for this step.
5) 3-Hydroxypropionyl-CoA <=> Propenoyl-CoA. 3-Hydroxypropionyl-CoA <=> Propenoyl-CoA + H2O (R03045, EC 4.2.1.17). Catalysed by 3-hydroxyacyl-CoA dehydrogenase / enoyl-CoA hydratase / 3-hydroxybutyryl-CoA epimerase: N1037_10125.
6) Propenoyl-CoA <=> Propanoyl-CoA. Propanoyl-CoA + NADP+ <=> Propenoyl-CoA + NADPH + H+ (R00919, EC 1.3.1.-). Catalysed by acrylyl-CoA reductase (NADPH): acuI (N1037_13305).
7) Propanoyl-CoA <=> (S)-Methylmalonyl-CoA. Reaction R01859 (N1037_15005, N1037_15035, N1037_20135), as in step 12 of reaction sequence 3.
8) (S)-Methylmalonyl-CoA <=> (R)-Methylmalonyl-CoA. Reaction R02765 (mce), as in step 13 of reaction sequence 3.
9) (R)-Methylmalonyl-CoA <=> Succinyl-CoA. Reaction R00833 (scpA), as in step 14 of reaction sequence 3.
10) Succinyl-CoA <=> Succinate. Reaction R00406. No gene is listed for this step.
11) Succinate <=> Fumarate. Reaction R02164 (sdhA, N1037_04425, sdhC, sdhD), as in step 8 of reaction sequence 5.
12) Fumarate <=> (S)-Malate. Reaction R01082 (fumC), as in step 9 of reaction sequence 5.
13) (S)-Malate <=> L-Malyl-CoA. Reaction R00406. No gene is listed for this step.
14) L-Malyl-CoA <=> Acetyl-CoA + Glyoxylate. Reaction R00473 (N1037_03410), as in step 10 of reaction sequence 3.
15) From the product of step 6: Propanoyl-CoA <=> L-erythro-3-Methylmalyl-CoA. Reaction R00934 (N1037_03410), as in step 9 of reaction sequence 3.
16) L-erythro-3-Methylmalyl-CoA <=> 2-Methylfumaryl-CoA. Reaction R05076 (N1037_04390), as in step 8 of reaction sequence 3.
17) 2-Methylfumaryl-CoA <=> 3-Methylfumaryl-CoA. Reaction R09283. No gene is listed for this step.
18) 3-Methylfumaryl-CoA <=> (3S)-Citramalyl-CoA. 3-Methylfumaryl-CoA + H2O <=> (3S)-Citramalyl-CoA (R09282, EC 4.2.1.153). Catalysed by 3-methylfumaryl-CoA hydratase: N1037_18495, N1037_20265, N1037_21250.
19) (3S)-Citramalyl-CoA <=> Acetyl-CoA + Pyruvate (R00237, EC 4.1.3.25). Catalysed by malyl-CoA/(S)-citramalyl-CoA lyase: N1037_03410.

[Reaction sequence 55 (genes listed for only part of it)]
1) CO2 + D-Ribulose 1,5-bisphosphate <=> 3-Phospho-D-glycerate. Reaction R00024. No gene is listed for this step.
2) 3-Phospho-D-glycerate <=> 3-Phospho-D-glyceroyl phosphate. Reaction R01512 (N1037_12910), as in step 4 of reaction sequence 12.
3) 3-Phospho-D-glyceroyl phosphate <=> D-Glyceraldehyde 3-phosphate. Reaction R01061 (gap, N1037_06445), as in step 5 of reaction sequence 12.
4) D-Glyceraldehyde 3-phosphate <=> Glycerone phosphate. Reaction R01015 (tpiA), as in step 6 of reaction sequence 12.
5) D-Glyceraldehyde 3-phosphate + Glycerone phosphate <=> D-Fructose 1,6-bisphosphate. Reaction R01068 (N1037_15810), as in step 7 of reaction sequence 12.
6) D-Fructose 1,6-bisphosphate <=> D-Fructose 6-phosphate. Reaction R00762 (glpX), as in step 8 of reaction sequence 12.
7) D-Fructose 6-phosphate + D-Glyceraldehyde 3-phosphate <=> D-Erythrose 4-phosphate + D-Xylulose 5-phosphate. Reaction R01067 (N1037_05940, N1037_05945, tkt), as in step 1 of reaction sequence 24.
8) D-Erythrose 4-phosphate + Glycerone phosphate <=> Sedoheptulose 1,7-bisphosphate. Sedoheptulose 1,7-bisphosphate <=> Glycerone phosphate + D-Erythrose 4-phosphate (R01829, EC 4.1.2.13). Catalysed by fructose-bisphosphate aldolase, class I: N1037_15810.
9) From the product of step 7: D-Erythrose 4-phosphate + D-Fructose 6-phosphate <=> Sedoheptulose 7-phosphate + D-Glyceraldehyde 3-phosphate. Reaction R08575 (fsa), as in step 2 of reaction sequence 24.
10) From the product of step 8: Sedoheptulose 1,7-bisphosphate <=> Sedoheptulose 7-phosphate. Sedoheptulose 1,7-bisphosphate + H2O <=> Sedoheptulose 7-phosphate + Orthophosphate (R01845, EC 3.1.3.11, 3.1.3.37). Catalysed by fructose-1,6-bisphosphatase II / sedoheptulose-1,7-bisphosphatase: glpX.
11) Sedoheptulose 7-phosphate + D-Glyceraldehyde 3-phosphate <=> D-Ribose 5-phosphate + D-Xylulose 5-phosphate. Reaction R01641 (N1037_05940, N1037_05945, tkt), as in step 3 of reaction sequence 24.
12) D-Ribose 5-phosphate <=> D-Ribulose 5-phosphate. Reaction R01056 (rpiA, rpiB), as in step 5 of reaction sequence 24.
13) From the product of step 11: D-Xylulose 5-phosphate <=> D-Ribulose 5-phosphate. Reaction R01529 (rpe), as in step 4 of reaction sequence 24.
14) D-Ribulose 5-phosphate <=> D-Ribulose 1,5-bisphosphate. Reaction R01523. No gene is listed for this step.

[Reaction sequence 56 (genes listed for only part of it)]
1) Uroporphyrinogen III <=> Precorrin 2. Reaction R03194 (cobA), as in step 1 of reaction sequence 8.
2) Precorrin 2 <=> Sirohydrochlorin. Precorrin 2 + NAD+ <=> Sirohydrochlorin + NADH + H+ (R03947, EC 1.3.1.76). Catalysed by uroporphyrin-III C-methyltransferase / precorrin-2 dehydrogenase / sirohydrochlorin ferrochelatase: cobA.
3) Sirohydrochlorin <=> Cobalt-sirohydrochlorin. Reaction R05807. No gene is listed for this step.
4) Cobalt-sirohydrochlorin <=> Cobalt-factor III. Cobalt-sirohydrochlorin + S-Adenosyl-L-methionine <=> Cobalt-factor III + S-Adenosyl-L-homocysteine (R05808, EC 2.1.1.151). Catalysed by precorrin-2/cobalt-factor-2 C20-methyltransferase: N1037_22265.
5) Cobalt-factor III <=> Cobalt-precorrin 4. S-Adenosyl-L-methionine + Cobalt-factor III + Reduced acceptor <=> S-Adenosyl-L-homocysteine + Cobalt-precorrin 4 + Acceptor (R11580, EC 2.1.1.272). Catalysed by precorrin-3B C17-methyltransferase / cobalt-factor III methyltransferase: cobJ.
6) Cobalt-precorrin 4 <=> Cobalt-precorrin 5A. Cobalt-precorrin 4 + S-Adenosyl-L-methionine <=> Cobalt-precorrin 5A + S-Adenosyl-L-homocysteine (R05810, EC 2.1.1.271). Catalysed by precorrin-4/cobalt-precorrin-4 C11-methyltransferase: cobM.
7) Cobalt-precorrin 5A <=> Cobalt-precorrin 5B. Cobalt-precorrin 5A + H2O <=> Cobalt-precorrin 5B + Acetaldehyde (R07772, EC 3.7.1.12). Catalysed by cobalt-precorrin 5A hydrolase: N1037_22285.
8) Cobalt-precorrin 5B <=> Cobalt-precorrin 6. Reaction R07773. No gene is listed for this step.
9) Cobalt-precorrin 6 <=> Cobalt-dihydro-precorrin 6. Cobalt-precorrin 6 + NADH + H+ <=> Cobalt-dihydro-precorrin 6 + NAD+ (R05812, EC 1.3.1.106). Catalysed by precorrin-6A/cobalt-precorrin-6A reductase: N1037_22275.
10) Cobalt-dihydro-precorrin 6 <=> Cobalt-precorrin 7. Cobalt-dihydro-precorrin 6 + S-Adenosyl-L-methionine <=> Cobalt-precorrin 7 + S-Adenosyl-L-homocysteine + CO2 (R07774, EC 2.1.1.196). Catalysed by precorrin-6B C5,15-methyltransferase / cobalt-precorrin-6B C5,C15-methyltransferase: cbiE.
11) Cobalt-precorrin 7 <=> Cobalt-precorrin 8. Cobalt-precorrin 7 + S-Adenosyl-L-methionine <=> Cobalt-precorrin 8 + S-Adenosyl-L-homocysteine (R07775, EC 2.1.1.289). Catalysed by precorrin-6B C5,15-methyltransferase / cobalt-precorrin-6B C5,C15-methyltransferase: cbiE.
12) Cobalt-precorrin 8 <=> Cobyrinate (R05814, EC 5.4.99.60). Catalysed by precorrin-8X/cobalt-precorrin-8 methylmutase: N1037_22260.
13) Cobyrinate <=> Cob(II)yrinate a,c diamide. Cobyrinate + 2 L-Glutamine + 2 ATP + 2 H2O <=> Cob(II)yrinate a,c diamide + 2 L-Glutamate + 2 ADP + 2 Orthophosphate (R05815, EC 6.3.5.11). Catalysed by cobyrinic acid a,c-diamide synthase: N1037_22295.

The pathway described above: Metabolic pathways - Phaeobacter sp. G2
KEGG pathway phae01100
